AGORA 1.03 Morganella morganii subsp. morganii KT: Pyruvate metabolism
Organism: Morganella morganii subsp. morganii KT
25 reactions and 29 genes.

reaction | equation | compartment | EC | gene rule | PMID
2-Oxogluterate synthase | carbon dioxide + Nicotinamide adenine dinucleotide - reduced + Succinyl-CoA => 2-Oxoglutarate + Coenzyme A + Nicotinamide adenine dinucleotide | cytosol | - | 1124991.3.peg.777 or 1124991.3.peg.778 | -
alcohol dehydrogenase (glycerol) | D-Glyceraldehyde + proton + Nicotinamide adenine dinucleotide - reduced <=> Glycerol + Nicotinamide adenine dinucleotide | cytosol | 1.1.1.21, 1.1.1.72 | g.24411.CDS.2031 or g.24411.CDS.3285 or g.24411.CDS.2990 | -
Lactaldehyde Dehydrogenase | Water + (S)-lactaldehyde + Nicotinamide adenine dinucleotide => 2 proton + (S)-lactate + Nicotinamide adenine dinucleotide - reduced | cytosol | 1.2.1.22 | g.24411.CDS.112 | -
S lactate acetaldehyde lyase formate forming, irreversible | (S)-lactate => acetaldehyde + Formate | cytosol | - | g.24411.CDS.2095 | -
acetaldehyde dehydrogenase (acetylating) | acetaldehyde + Coenzyme A + Nicotinamide adenine dinucleotide <=> Acetyl-CoA + proton + Nicotinamide adenine dinucleotide - reduced | cytosol | 1.2.1.10 | g.24411.CDS.3285 | -
Acetyl-CoA:carbon-dioxide ligase (ADP-forming) | Acetyl-CoA + Carboxybiotin-carboxyl-carrier protein => Holocarboxylase (biotin covalent bound to Lys residue of apoC) + Malonyl-CoA | cytosol | - | (g.24411.CDS.2782 or g.24411.CDS.1901) and g.24411.CDS.321 | -
Pyruvate-flavodoxin oxidoreductase (EC 1.2.7.-) | Acetyl-CoA + carbon dioxide + Reduced ferredoxin <=> Coenzyme A + Oxidized ferredoxin + proton + pyruvate | cytosol | - | g.24411.CDS.3453 | -
D-Lactate Dehydrogenase | (R)-lactate + Nicotinamide adenine dinucleotide <=> proton + Nicotinamide adenine dinucleotide - reduced + pyruvate | cytosol | 1.1.1.28 | (g.24411.CDS.2255 or g.24411.CDS.2425) or (g.24411.CDS.2255 or g.24411.CDS.2425) | -
pyruvate formate lyase | Coenzyme A + pyruvate => Acetyl-CoA + Formate | cytosol | 2.3.1.54 | (g.24411.CDS.808 or g.24411.CDS.1846) or g.24411.CDS.968 | -
phosphotransacetylase | Acetyl-CoA + hydrogenphosphate <=> Acetyl phosphate + Coenzyme A | cytosol | 2.3.1.8 | g.24411.CDS.813 or g.24411.CDS.1770 | -
acetate kinase | acetate + ATP <=> Acetyl phosphate + ADP | cytosol | 2.7.2.1, 2.7.2.15 | g.24411.CDS.702 | -
acylphosphatase (2) | Acetyl phosphate + Water => acetate + proton + hydrogenphosphate | cytosol | 3.6.1.7 | g.24411.CDS.41 | -
Pyrophosphate:acetate phosphotransferase | acetate + Diphosphate => Acetyl phosphate + hydrogenphosphate | cytosol | - | g.24411.CDS.1756 | -
pyruvate oxidase | Water + pyruvate + Ubiquinone-8 => acetate + carbon dioxide + Ubiquinol-8 | cytosol | - | g.24411.CDS.2404 | -
pyruvate decarboxylase | proton + pyruvate => acetaldehyde + carbon dioxide | cytosol | 4.1.1.1 | g.24411.CDS.2791 or g.24411.CDS.2791 | -
L-Lactate dehydrogenase, irreversible | 2 Ferricytochrome c + (S)-lactate => 2 Ferrocytochrome C + 2 proton + pyruvate | cytosol | - | g.24411.CDS.1195 | -
L-Lactate dehydrogenase (ubiquinone) | (S)-lactate + Ubiquinone-8 => pyruvate + Ubiquinol-8 | cytosol | 1.1.2.3 | g.24411.CDS.1195 | -
L-Lactate dehydrogenase (menaquinone) | (S)-lactate + Menaquinone 8 => Menaquinol 8 + pyruvate | cytosol | 1.1.2.3 | g.24411.CDS.1195 | -
Malic Enzyme (NADP) | (S)-malate(2-) + Nicotinamide adenine dinucleotide phosphate => carbon dioxide + Nicotinamide adenine dinucleotide phosphate - reduced + pyruvate | cytosol | 1.1.1.40 | g.24411.CDS.870 | -
Methylglyoxal Synthase | Dihydroxyacetone phosphate => methylglyoxal + hydrogenphosphate | cytosol | 4.2.3.3 | g.24411.CDS.233 | -
Lactoylglutathione Lyase | Reduced glutathione + methylglyoxal => (R)-S-lactoylglutathionate(1-) | cytosol | 4.4.1.5 | g.24411.CDS.973 | -
Hydroxyacylglutathione Hydrolase | Water + (R)-S-lactoylglutathionate(1-) => Reduced glutathione + proton + (R)-lactate | cytosol | 3.1.2.6 | g.24411.CDS.1750 | -
D-Lactate dehydrogenase irreversible | 2 Ferricytochrome c + (R)-lactate => 2 Ferrocytochrome C + 2 proton + pyruvate | cytosol | - | g.24411.CDS.2255 or g.24411.CDS.2425 | -
D-lactate dehydrogenase | (R)-lactate + Ubiquinone-8 => pyruvate + Ubiquinol-8 | cytosol | - | g.24411.CDS.2425 or g.24411.CDS.2255 | -
phosphoenolpyruvate carboxylase | carbon dioxide + Water + Phosphoenolpyruvate => proton + Oxaloacetate + hydrogenphosphate | cytosol | 4.1.1.31 | g.24411.CDS.1022 | -

Genes: g.24411.CDS.3285, g.24411.CDS.2782, g.24411.CDS.1901, g.24411.CDS.321, g.24411.CDS.702, g.24411.CDS.41, 1124991.3.peg.777, 1124991.3.peg.778, g.24411.CDS.2031, g.24411.CDS.2990, g.24411.CDS.2255, g.24411.CDS.2425, g.24411.CDS.1750, g.24411.CDS.2095, g.24411.CDS.112, g.24411.CDS.973, g.24411.CDS.1195, g.24411.CDS.870, g.24411.CDS.233, g.24411.CDS.808, g.24411.CDS.1846, g.24411.CDS.968, g.24411.CDS.3453, g.24411.CDS.2404, g.24411.CDS.1022, g.24411.CDS.1756, g.24411.CDS.813, g.24411.CDS.1770, g.24411.CDS.2791